EMBL GEMs Allobaculum stercoricanis DSM 13633: Lysine biosynthesis
Organism: Allobaculum stercoricanis DSM 13633
3 reactions and 1 gene.
The model file names no subsystems; reactions are grouped by the subsystem or pathway that their identifiers have in BiGG, VMH, KEGG or MetaCyc, so a group may be only a fragment of its pathway.

1. L-2,3,4,5-tetrahydrodipicolinate N2-acetyltransferase, EC 2.3.1.89
   Acetyl-CoA + H2O + 2,3,4,5-Tetrahydrodipicolinate → CoA + N-Acetyl-L-2-amino-6-oxopimelate  (cytosol)

2. E N-acetyl-L,L-diaminopimelate aminotransferase, EC 2.6.1.-
   L-Glutamate + N-Acetyl-L-2-amino-6-oxopimelate ⇌ 2-Oxoglutarate + N6-Acetyl-LL-2,6-diaminoheptanedioate  (cytosol)
   Genes: ALLST_RS0100260

3. N-acetyl-L,L-diaminopimelate deacetylase, EC 3.5.1.47
   H2O + N6-Acetyl-LL-2,6-diaminoheptanedioate ⇌ LL-2,6-Diaminoheptanedioate + Acetate  (cytosol)